Valine, leucine, and isoleucine metabolism in Ruminococcus lactaris ATCC 29176
Subsystem of EMBL GEMs Ruminococcus lactaris ATCC 29176, a genome-scale metabolic model of Ruminococcus lactaris ATCC 29176. It holds 15 reactions and 11 genes.
The model file names no subsystems; reactions are grouped by the subsystem or pathway that their identifiers have in BiGG, VMH, KEGG or MetaCyc, so a group may be only a fragment of its pathway.

- H+ + 2 Pyruvate => (S)-2-Acetolactate + CO2 in the cytosol. Acetolactate synthase (EC 2.2.1.6), encoded by ilvB [WP_005610175_1] or (ilvB [WP_005610175_1] and ilvN [WP_005611826_1]) or (ilvB [WP_005610175_1] and ilvN [WP_044904990_1]) or (ilvB [WP_005610175_1] and NQ541_RS04425 [WP_044940143_1]).
- (R)-2,3-Dihydroxy-3-methylbutanoate + Nicotinamide adenine dinucleotide phosphate <=> (S)-2-Acetolactate + H+ + Nicotinamide adenine dinucleotide phosphate - reduced in the cytosol. Ketol-acid reductoisomerase (2,3-dihydroxy-3-methylbutanoate) (EC 1.1.1.86), encoded by ilvC [WP_005611827_1].
- (R)-2,3-Dihydroxy-3-methylbutanoate => 3-Methyl-2-oxobutanoate + H2O in the cytosol. Dihydroxy-acid dehydratase (2,3-dihydroxy-3-methylbutanoate) (EC 4.2.1.9), encoded by ilvD [WP_005610177_1].
- 3-Methyl-2-oxobutanoate + Acetyl-CoA + H2O => 3-Carboxy-3-hydroxy-4-methylpentanoate + Coenzyme A + H+ in the cytosol. 2-isopropylmalate synthase (EC 2.3.3.13), encoded by NQ541_RS05805 [WP_023922600_1].
- 2-Isopropylmaleate + H2O <=> 3-Carboxy-3-hydroxy-4-methylpentanoate in the cytosol. 2-isopropylmalate hydratase (EC 4.2.1.33), encoded by leuD [WP_005609257_1] and leuC [WP_005609258_1].
- 2-Oxoglutarate + L-Valine <=> 3-Methyl-2-oxobutanoate + L-Glutamate in the cytosol. Valine transaminase (EC 2.6.1.6), encoded by NQ541_RS01290 [WP_005611023_1].
- 2-Oxoglutarate + L-Isoleucine <=> (S)-3-Methyl-2-oxopentanoate + L-Glutamate in the cytosol. Isoleucine transaminase (EC 2.6.1.42), encoded by NQ541_RS01290 [WP_005611023_1].
- 2-Oxoglutarate + L-Leucine <=> 4-Methyl-2-oxopentanoate + L-Glutamate in the cytosol. Leucine transaminase (EC 2.6.1.67), encoded by NQ541_RS01290 [WP_005611023_1].
- 3-Carboxy-2-hydroxy-4-methylpentanoate + Nicotinamide adenine dinucleotide => 3-Carboxy-4-methyl-2-oxopentanoate + H+ + Nicotinamide adenine dinucleotide - reduced in the cytosol. 3-isopropylmalate dehydrogenase (EC 1.1.1.85), encoded by leuB [WP_005610178_1].
- 3-Carboxy-4-methyl-2-oxopentanoate + H+ => 4-Methyl-2-oxopentanoate + CO2 in the cytosol. 2-Oxo-4-methyl-3-carboxypentanoate decarboxylation (EC 1.1.1.85), encoded by leuB [WP_005610178_1] (can also be spontaneous).
- 3-Carboxy-2-hydroxy-4-methylpentanoate <=> 2-Isopropylmaleate + H2O in the cytosol. 3-isopropylmalate dehydratase (EC 4.2.1.33), encoded by leuD [WP_005609257_1] and leuC [WP_005609258_1].
- L-Threonine => 2-Oxobutanoate + Ammonium in the cytosol. L-threonine deaminase (EC 4.3.1.19), encoded by ilvA [WP_005611885_1].
- 2-Oxobutanoate + H+ + Pyruvate => (S)-2-Aceto-2-hydroxybutanoate + CO2 in the cytosol. 2-aceto-2-hydroxybutanoate synthase (EC 2.2.1.6), encoded by (ilvB [WP_005610175_1] and ilvN [WP_005611826_1]) or (ilvB [WP_005610175_1] and ilvN [WP_044904990_1]) or (ilvB [WP_005610175_1] and NQ541_RS04425 [WP_044940143_1]).
- (S)-2-Aceto-2-hydroxybutanoate + H+ + Nicotinamide adenine dinucleotide phosphate - reduced <=> (R)-2,3-Dihydroxy-3-methylpentanoate + Nicotinamide adenine dinucleotide phosphate in the cytosol. Ketol-acid reductoisomerase (2-Acetolactate) (EC 1.1.1.86), encoded by ilvC [WP_005611827_1].
- (R)-2,3-Dihydroxy-3-methylpentanoate => (S)-3-Methyl-2-oxopentanoate + H2O in the cytosol. Dihydroxy-acid dehydratase (2,3-dihydroxy-3-methylpentanoate) (EC 4.2.1.9), encoded by ilvD [WP_005610177_1].

Genes: ilvB, ilvN, NQ541_RS04425, ilvD, NQ541_RS01290, leuB, leuD, leuC, NQ541_RS05805, ilvC, ilvA